One subsystem of Geobacter_mE_1_0.07 (diana-sz/community_ecms), a genome-scale metabolic model of an organism or community that the file does not name: 563 reactions (part 1 of 3).

1. ACt2
   Acetate [extracellular space] + H+ [extracellular space] ⇌ Acetate [cytosol] + H+ [cytosol]

2. Acetate kinase, EC 2.7.2.1, 2.7.2.15
   Acetate + ATP C10H12N5O13P3 ⇌ Acetyl phosphate + ADP C10H12N5O10P2  (cytosol)

3. Phosphotransacetylase, EC 2.3.1.8
   Acetyl-CoA + Phosphate ⇌ Acetyl phosphate + Coenzyme A  (cytosol)

4. ATO
   Acetate + Succinyl-CoA → Acetyl-CoA + Succinate  (cytosol)

5. AACPAT
   Acetyl-CoA + Acyl carrier Protein → Acetyl acyl-carrier protein + Coenzyme A  (cytosol)

6. ACMAT1
   Acetyl acyl-carrier protein + H+ + Malonyl acyl carrier protein → Acetoacetyl acyl carrier protein + Acyl carrier Protein + CO2  (cytosol)

7. 3R 3 Hydroxybutanoyl acyl carrier proteinNADP oxidoreductase
   Acetoacetyl acyl carrier protein + H+ + Nicotinamide adenine dinucleotide phosphate - reduced → 3R 3 Hydroxybutanoyl acyl carrier protein + Nicotinamide adenine dinucleotide phosphate  (cytosol)

8. 3R 3 Hydroxybutanoyl acyl carrier protein hydro lyase
   3R 3 Hydroxybutanoyl acyl carrier protein → But 2 enoyl acyl carrier protein + H2O  (cytosol)

9. Butyryl acyl carrier proteinmalonyl CoA C acyltransferase
   But 2 enoyl acyl carrier protein + H+ + Nicotinamide adenine dinucleotide - reduced → Butyryl acyl carrier protein + Nicotinamide adenine dinucleotide  (cytosol)

10. Butyryl acyl carrier proteinmalonyl acyl carrier proteinC acyltransferase decarboxylating
   Butyryl acyl carrier protein + H+ + Malonyl acyl carrier protein → 3 Oxohexanoyl acyl carrier protein + Acyl carrier Protein + CO2  (cytosol)

11. 3R 3 Hydroxyhexanoyl acyl carrier proteinNADP oxidoreductase
   3 Oxohexanoyl acyl carrier protein + H+ + Nicotinamide adenine dinucleotide phosphate - reduced → 3 Hydroxyhexanoyl acp + Nicotinamide adenine dinucleotide phosphate  (cytosol)

12. 3R 3 Hydroxybutanoyl acyl carrier protein hydro lyase
   3 Hydroxyhexanoyl acp → Trans Hex 2 enoyl acp + H2O  (cytosol)

13. Hexanoyl acyl carrier proteinmalonyl CoA C acyltransferase
   Trans Hex 2 enoyl acp + H+ + Nicotinamide adenine dinucleotide - reduced → Hexanoyl acyl carrier protein + Nicotinamide adenine dinucleotide  (cytosol)

14. Hexanoyl acyl carrier proteinmalonyl acyl carrier protein C acyltransferase
   H+ + Hexanoyl acyl carrier protein + Malonyl acyl carrier protein → 3 Oxooctanoyl acyl carrier protein + Acyl carrier Protein + CO2  (cytosol)

15. 3R 3 Hydroxyoctanoyl acyl carrier proteinNADP oxidoreductase
   3 Oxooctanoyl acyl carrier protein + H+ + Nicotinamide adenine dinucleotide phosphate - reduced → 3 Hydroxyoctanoyl acyl carrier protein + Nicotinamide adenine dinucleotide phosphate  (cytosol)

16. 3R 3 Hydroxybutanoyl acyl carrier protein hydro lyase
   3 Hydroxyoctanoyl acyl carrier protein → Trans Oct 2 enoyl acp + H2O  (cytosol)

17. Octanoyl acyl carrier proteinmalonyl CoA C acyltransferase
   Trans Oct 2 enoyl acp + H+ + Nicotinamide adenine dinucleotide - reduced → Nicotinamide adenine dinucleotide + Octanoyl acyl carrier protein  (cytosol)

18. Octanoyl acyl carrier proteinmalonyl acyl carrier protein C acyltransferase decarboxylating
   H+ + Malonyl acyl carrier protein + Octanoyl acyl carrier protein → 3 Oxodecanoyl acyl carrier protein + Acyl carrier Protein + CO2  (cytosol)

19. 3R 3 Hydroxydecanoyl acyl carrier proteinNADP oxidoreductase
   3 Oxodecanoyl acyl carrier protein + H+ + Nicotinamide adenine dinucleotide phosphate - reduced → 3R 3 Hydroxydecanoyl acyl carrier protein + Nicotinamide adenine dinucleotide phosphate  (cytosol)

20. 3R 3 Hydroxybutanoyl acyl carrier protein hydro lyase
   3R 3 Hydroxydecanoyl acyl carrier protein → Trans Dec 2 enoyl acyl carrier protein + H2O  (cytosol)

21. Decanoyl acyl carrier proteinmalonyl CoA C acyltransferase
   Trans Dec 2 enoyl acyl carrier protein + H+ + Nicotinamide adenine dinucleotide - reduced → Decanoyl acyl carrier protein + Nicotinamide adenine dinucleotide  (cytosol)

22. Decanoyl acyl carrier proteinmalonyl acyl carrier protein C acyltransferase
   Decanoyl acyl carrier protein + H+ + Malonyl acyl carrier protein → 3 Oxododecanoyl acyl carrier protein + Acyl carrier Protein + CO2  (cytosol)

23. 3R 3 Hydroxydodecanoyl acyl carrier proteinNADP oxidoreductase
   3 Oxododecanoyl acyl carrier protein + H+ + Nicotinamide adenine dinucleotide phosphate - reduced → 3 Hydroxydodecanoyl acyl carrier protein + Nicotinamide adenine dinucleotide phosphate  (cytosol)

24. 3R 3 Hydroxybutanoyl acyl carrier protein hydro lyase
   3 Hydroxydodecanoyl acyl carrier protein → Trans Dodec 2 enoyl acyl carrier protein + H2O  (cytosol)

25. Dodecanoyl acyl carrier protein malonyl CoA C acyltransferase
   Trans Dodec 2 enoyl acyl carrier protein + H+ + Nicotinamide adenine dinucleotide - reduced → Dodecanoyl acyl carrier protein + Nicotinamide adenine dinucleotide  (cytosol)

26. Dodecanoyl acyl carrier proteinmalonyl acyl carrier protein C acyltransferase
   Dodecanoyl acyl carrier protein + H+ + Malonyl acyl carrier protein → 3 Oxotetradecanoyl acyl carrier protein + Acyl carrier Protein + CO2  (cytosol)

27. 3R 3 Hydroxytetradecanoyl acyl carrier proteinNADP oxidoreductase
   3 Oxotetradecanoyl acyl carrier protein + H+ + Nicotinamide adenine dinucleotide phosphate - reduced → 3R 3 Hydroxytetradecanoyl acyl carrier protein + Nicotinamide adenine dinucleotide phosphate  (cytosol)

28. 3R 3 Hydroxypalmitoyl acyl carrier protein hydro lyase
   3R 3 Hydroxytetradecanoyl acyl carrier protein → Trans Tetradec 2 enoyl acyl carrier protein + H2O  (cytosol)

29. Tetradecanoyl acyl carrier proteinmalonyl CoA C acyltransferase
   Trans Tetradec 2 enoyl acyl carrier protein + H+ + Nicotinamide adenine dinucleotide - reduced → Nicotinamide adenine dinucleotide + Tetradecanoyl acyl carrier protein  (cytosol)

30. Tetradecanoyl acyl carrier proteinmalonyl acyl carrier protein C acyltransferase
   H+ + Malonyl acyl carrier protein + Tetradecanoyl acyl carrier protein → 3 Oxohexadecanoyl acp + Acyl carrier Protein + CO2  (cytosol)

31. 3R 3 Hydroxypalmitoyl acyl carrier proteinNADP oxidoreductase
   3 Oxohexadecanoyl acp + H+ + Nicotinamide adenine dinucleotide phosphate - reduced → 3R 3 Hydroxypalmitoyl acyl carrier protein + Nicotinamide adenine dinucleotide phosphate  (cytosol)

32. 3R 3 Hydroxypalmitoyl acyl carrier protein hydro lyase
   3R 3 Hydroxypalmitoyl acyl carrier protein → Trans Hexadec 2 enoyl acyl carrier protein + H2O  (cytosol)

33. Hexadecanoyl acyl carrier proteinmalonyl CoA C acyltransferase
   Trans Hexadec 2 enoyl acyl carrier protein + H+ + Nicotinamide adenine dinucleotide - reduced → Hexadecanoyl acyl carrier protein + Nicotinamide adenine dinucleotide  (cytosol)

34. HDACPHL
   H2O + Hexadecanoyl acyl carrier protein → Acyl carrier Protein + H+ + Hexadecanoate (n-C16:0)  (cytosol)

35. Malonyl CoAacyl carrier protein S malonyltransferase
   Acyl carrier Protein + Malonyl CoA → Coenzyme A + Malonyl acyl carrier protein  (cytosol)

36. Hexadecanoyl acyl carrier proteinmalonyl acyl carrier protein C acyltransferase
   H+ + Hexadecanoyl acyl carrier protein + Malonyl acyl carrier protein → 3 Oxooctadecanoyl acp + Acyl carrier Protein + CO2  (cytosol)

37. 3R 3 Hydroxyoctadecanoyl acyl carrier proteinNADP oxidoreductase
   3 Oxooctadecanoyl acp + H+ + Nicotinamide adenine dinucleotide phosphate - reduced → 3R 3 Hydroxyoctadecanoyl acyl carrier protein + Nicotinamide adenine dinucleotide phosphate  (cytosol)

38. 3R 3 Hydroxyoctadecanoyl acyl carrier protein hydro lyase
   3R 3 Hydroxyoctadecanoyl acyl carrier protein → Trans Octadec 2 enoyl acyl carrier protein + H2O  (cytosol)

39. Octadecanoyl acyl carrier proteinmalonyl CoA C acyltransferase
   Trans Octadec 2 enoyl acyl carrier protein + H+ + Nicotinamide adenine dinucleotide - reduced → Nicotinamide adenine dinucleotide + Octadecanoyl acyl carrier protein  (cytosol)

40. ODACPHL
   H2O + Octadecanoyl acyl carrier protein → Acyl carrier Protein + H+ + Octadecanoate (n-C18:0)  (cytosol)

41. UGSAT
   Acyl carrier Protein + H+ + UDP-2,3-bis(3-hydroxytetradecanoyl)glucosamine ⇌ 3R 3 Hydroxytetradecanoyl acyl carrier protein + UDP-3-O-(3-hydroxytetradecanoyl)-D-glucosamine  (cytosol)

42. UACAT
   3R 3 Hydroxytetradecanoyl acyl carrier protein + UDP-N-acetyl-D-glucosamine → Acyl carrier Protein + UDP-3-O-(3-hydroxytetradecanoyl)-N-acetylglucosamine  (cytosol)

43. UDP-3-O-acetylglucosamine deacetylase, EC 3.5.1.108
   H2O + UDP-3-O-(3-hydroxytetradecanoyl)-N-acetylglucosamine → Acetate + UDP-3-O-(3-hydroxytetradecanoyl)-D-glucosamine  (cytosol)

44. METACH
   O Acetyl L homoserine + Hydrogen sulfide ⇌ Acetate + H+ + hcys-L  (cytosol)

45. AHC
   S-Adenosyl-L-homocysteine + H2O ⇌ Adenosine + hcys-L  (cytosol)

46. Adenosine kinase, EC 2.7.1.20, 2.7.1.74
   Adenosine + ATP C10H12N5O13P3 → ADP C10H12N5O10P2 + AMP + H+  (cytosol)

47. Cystathionine beta synthase, EC 4.2.1.22
   hcys-L + ser-L → cysth-L + H2O  (cytosol)

48. CTL
   cysth-L + H2O → 2-Oxobutanoate + cys-L + H+ + Ammonia  (cytosol)

49. 2-aceto-2-hydroxybutanoate synthase, EC 2.2.1.6
   2-Oxobutanoate + H+ + Pyruvate → (S)-2-Aceto-2-hydroxybutanoate + CO2  (cytosol)

50. Ketol-acid reductoisomerase (2-Acetolactate), EC 1.1.1.86
   (S)-2-Aceto-2-hydroxybutanoate + H+ + Nicotinamide adenine dinucleotide phosphate - reduced ⇌ (R)-2,3-Dihydroxy-3-methylpentanoate + Nicotinamide adenine dinucleotide phosphate  (cytosol)

51. Dihydroxy-acid dehydratase (2,3-dihydroxy-3-methylpentanoate), EC 4.2.1.9
   (R)-2,3-Dihydroxy-3-methylpentanoate → (S)-3-Methyl-2-oxopentanoate + H2O  (cytosol)

52. Isoleucine transaminase, EC 2.6.1.42
   2-Oxoglutarate + ile-L ⇌ (S)-3-Methyl-2-oxopentanoate + glu-L  (cytosol)

53. 2-oxoisovalerate dehydrogenase (acylating; 3-methyl-2-oxopentanoate), EC 1.2.1, 1.2.1.25
   (S)-3-Methyl-2-oxopentanoate + Coenzyme A + Nicotinamide adenine dinucleotide → 2-Methylbutanoyl-CoA + CO2 + Nicotinamide adenine dinucleotide - reduced  (cytosol)

54. B-ketoacyl synthetase (Anteiso-C15:0), EC 2.3.1.41
   2-Methylbutanoyl-CoA + 14 H+ + 5 Malonyl CoA + 10 Nicotinamide adenine dinucleotide phosphate - reduced → 5 CO2 + 6 Coenzyme A + Fatty acid (Anteiso-C15:0) + 4 H2O + 10 Nicotinamide adenine dinucleotide phosphate  (cytosol)

55. agg_GS13m
   0.0222841 Meso-2,6-Diaminoheptanedioate + 0.0177014 3-Phospho-D-glycerate + 0.021846 2-Oxoglutarate + 0.0222841 ala-D + 0.372353 ala-L + 0.201577 arg-L + 0.164274 asn-L + 0.164274 asp-L + 18.2188 ATP C10H12N5O13P3 + 0.000940527 Calcium + 0.0401292 CTP C9H12N3O14P3 + 0.0624098 cys-L + 0.020714 DATP C10H12N5O12P3 + 0.0207147 DCTP C9H12N3O13P3 + 0.0207147 DGTP C10H12N5O13P3 + 0.0207147 DTTP C10H13N2O14P3 + 0.001307 Fatty acid (Iso-C14:0) + 0.0623911 Fatty acid (Iso-C15:0) + 0.00273332 Fatty acid (Anteiso-C15:0) + 0.011171 Fatty acid (Iso-C17:1) + 0.191964 Glyceraldehyde 3-phosphate + 0.0265521 D-Glucose 6-phosphate + 0.179339 gln-L + 0.0222841 glu-D + 0.179339 glu-L + 0.4175 Glycine + 0.925926 Glycogen C6H10O5 + 0.0646526 GTP C10H12N5O14P3 + 13.0739 H2O + 0.225998 Hexadecanoate (n-C16:0) + 0.276897 Hexadecenoate (n-C16:1) + 0.0645619 his-L + 0.19799 ile-L + 0.221964 Potassium + 0.307028 leu-L + 0.233858 lys-L + 0.104734 met-L + 0.0319779 Magnesium + 0.0213912 myrt + 0.0177014 Nicotinamide adenine dinucleotide + 0.0566873 Nicotinamide adenine dinucleotide phosphate - reduced + 0.0613934 Ammonium + 0.0038623 Octadecanoate (n-C18:0) + 0.0231144 Octadecenoate (n-C18:1) + 0.0177014 Phosphoenolpyruvate + 0.126254 phe-L + 0.283818 Diphosphate + 0.150644 pro-L + 0.0177014 Alpha-D-Ribose 5-phosphate + 0.471859 ser-L + 0.172882 thr-L + 0.0387371 trp-L + 0.0939734 tyr-L + 0.0340851 UDP-N-acetyl-D-glucosamine + 0.0222841 UDP-N-acetylmuramate + 0.0118009 UDPglucose + 0.043314 UTP C9H11N2O15P3 + 0.288377 val-L → 18.1663 ADP C10H12N5O10P2 + 18.2052 H+ + 0.0177014 Nicotinamide adenine dinucleotide - reduced + 0.056687 Nicotinamide adenine dinucleotide phosphate + 18.2144 Phosphate + fixed_growth  (cytosol)

56. N-acetylglutamate synthase, EC 2.3.1.1
   Acetyl-CoA + glu-L → N-Acetyl-L-glutamate + Coenzyme A + H+  (cytosol)

57. Acetylglutamate kinase, EC 2.7.2.8
   N-Acetyl-L-glutamate + ATP C10H12N5O13P3 → N-Acetyl-L-glutamyl 5-phosphate + ADP C10H12N5O10P2  (cytosol)

58. N-acetyl-g-glutamyl-phosphate reductase, EC 1.2.1.38
   N-Acetyl-L-glutamate 5-semialdehyde + Nicotinamide adenine dinucleotide phosphate + Phosphate ⇌ N-Acetyl-L-glutamyl 5-phosphate + H+ + Nicotinamide adenine dinucleotide phosphate - reduced  (cytosol)

59. Ornithine transacetylase, EC 2.3.1.35
   N2-Acetyl-L-ornithine + glu-L ⇌ N-Acetyl-L-glutamate + orn-L  (cytosol)

60. Ornithine carbamoyltransferase, EC 2.1.3.3
   Carbamoyl phosphate + orn-L ⇌ citr-L + H+ + Phosphate  (cytosol)

61. Argininosuccinate synthase, EC 6.3.4.5
   asp-L + ATP C10H12N5O13P3 + citr-L → AMP + N(omega)-(L-Arginino)succinate + H+ + Diphosphate  (cytosol)

62. Argininosuccinate lyase, EC 4.3.2.1
   N(omega)-(L-Arginino)succinate ⇌ arg-L + Fumarate  (cytosol)

63. Arginine decarboxylase, EC 4.1.1.19
   arg-L + H+ → Agmatine + CO2  (cytosol)

64. FRD5, EC 1.3.99.1
   Menaquinone 7 + Succinate ⇌ Fumarate + Menaquinol 7  (cytosol)

65. Fumarase, EC 4.2.1.2
   Fumarate + H2O ⇌ mal-L  (cytosol)

66. MALt6
   H+ [extracellular space] + mal-L [extracellular space] ⇌ H+ [cytosol] + mal-L [cytosol]

67. Malate dehydrogenase, EC 1.1.1.299, 1.1.1.37
   mal-L + Nicotinamide adenine dinucleotide ⇌ H+ + Nicotinamide adenine dinucleotide - reduced + Oxaloacetate  (cytosol)

68. ASPTA1
   2-Oxoglutarate + asp-L ⇌ glu-L + Oxaloacetate  (cytosol)

69. Acetylornithine transaminase, EC 2.6.1.11
   N2-Acetyl-L-ornithine + 2-Oxoglutarate ⇌ N-Acetyl-L-glutamate 5-semialdehyde + glu-L  (cytosol)

70. L-alanine transaminase, EC 2.6.1.2
   2-Oxoglutarate + ala-L ⇌ glu-L + Pyruvate  (cytosol)

71. Dihydrofolate synthase, EC 6.3.2.12, 6.3.2.17
   ATP C10H12N5O13P3 + Dihydropteroate + glu-L → ADP C10H12N5O10P2 + 7,8-Dihydrofolate + H+ + Phosphate  (cytosol)

72. DHFOR2
   7,8-Dihydrofolate + Nicotinamide adenine dinucleotide phosphate ⇌ Folate + Nicotinamide adenine dinucleotide phosphate - reduced  (cytosol)

73. DHFOR3
   Folate + H+ + 2 Nicotinamide adenine dinucleotide phosphate - reduced ⇌ 2 Nicotinamide adenine dinucleotide phosphate + 5,6,7,8-Tetrahydrofolate  (cytosol)

74. Phosphoribosylaminoimidazolecarboxamide formyltransferase, EC 2.1.2.3
   10-Formyltetrahydrofolate + 5-Amino-1-(5-Phospho-D-ribosyl)imidazole-4-carboxamide ⇌ 5-Formamido-1-(5-phospho-D-ribosyl)imidazole-4-carboxamide + 5,6,7,8-Tetrahydrofolate  (cytosol)

75. IMP cyclohydrolase, EC 2.1.2.3, 3.5.4.10
   H2O + IMP ⇌ 5-Formamido-1-(5-phospho-D-ribosyl)imidazole-4-carboxamide  (cytosol)

76. Dihydrofolate reductase, EC 1.5.1.3
   7,8-Dihydrofolate + H+ + Nicotinamide adenine dinucleotide phosphate - reduced ⇌ Nicotinamide adenine dinucleotide phosphate + 5,6,7,8-Tetrahydrofolate  (cytosol)

77. Phosphoribosylglycinamide formyltransferase, EC 2.1.2.2
   10-Formyltetrahydrofolate + N1-(5-Phospho-D-ribosyl)glycinamide ⇌ N2-Formyl-N1-(5-phospho-D-ribosyl)glycinamide + H+ + 5,6,7,8-Tetrahydrofolate  (cytosol)

78. Phosphoribosylformylglycinamidine synthase, EC 6.3.5.3
   ATP C10H12N5O13P3 + N2-Formyl-N1-(5-phospho-D-ribosyl)glycinamide + gln-L + H2O → ADP C10H12N5O10P2 + 2-(Formamido)-N1-(5-phospho-D-ribosyl)acetamidine + glu-L + 2 H+ + Phosphate  (cytosol)

79. Phosphoribosylaminoimidazole synthase, EC 6.3.3.1
   ATP C10H12N5O13P3 + 2-(Formamido)-N1-(5-phospho-D-ribosyl)acetamidine → ADP C10H12N5O10P2 + 5-amino-1-(5-phospho-D-ribosyl)imidazole + H+ + Phosphate  (cytosol)

80. 4 amino 5 hydroxymethyl 2 methylpyrimidine synthetase
   5-amino-1-(5-phospho-D-ribosyl)imidazole + H2O → 4-Amino-5-hydroxymethyl-2-methylpyrimidine + Glycolaldehyde + 0.5 O2 + Phosphate  (cytosol)

81. Hydroxymethylpyrimidine kinase (ATP), EC 2.7.1.49
   4-Amino-5-hydroxymethyl-2-methylpyrimidine + ATP C10H12N5O13P3 → 4-Amino-2-methyl-5-phosphomethylpyrimidine + ADP C10H12N5O10P2 + H+  (cytosol)

82. Phosphomethylpyrimidine kinase, EC 2.7.4.7
   4-Amino-2-methyl-5-phosphomethylpyrimidine + ATP C10H12N5O13P3 → 2-Methyl-4-amino-5-hydroxymethylpyrimidine diphosphate + ADP C10H12N5O10P2  (cytosol)

83. Thiamine-phosphate diphosphorylase, EC 2.5.1.3
   2-Methyl-4-amino-5-hydroxymethylpyrimidine diphosphate + 4-Methyl-5-(2-phosphoethyl)-thiazole + H+ → Diphosphate + Thiamin monophosphate  (cytosol)

84. Thiamine-phosphate kinase, EC 2.7.4.16
   ATP C10H12N5O13P3 + Thiamin monophosphate → ADP C10H12N5O10P2 + Thiamine diphosphate  (cytosol)

85. 2-oxoglutarate decarboxylase, EC 4.1.1.71
   2-Oxoglutarate + 2 H+ + Thiamine diphosphate → CO2 + Succinate semialdehyde-thiamin diphosphate anion  (cytosol)

86. 2-succinyl-6-hydroxy-2,4-cyclohexadiene 1-carboxylate synthase
   Isochorismate + Succinate semialdehyde-thiamin diphosphate anion → 2-Succinyl-6-hydroxy-2,4-cyclohexadiene-1-carboxylate + H+ + Pyruvate + Thiamine diphosphate  (cytosol)

87. O-succinylbenzoate-CoA synthase, EC 4.2.1.113
   2-Succinyl-6-hydroxy-2,4-cyclohexadiene-1-carboxylate → H2O + O-Succinylbenzoate  (cytosol)

88. O-succinylbenzoate-CoA ligase, EC 6.2.1.26
   ATP C10H12N5O13P3 + Coenzyme A + O-Succinylbenzoate → AMP + Diphosphate + O-Succinylbenzoyl-CoA  (cytosol)

89. Naphthoate synthase, EC 4.1.3.36
   O-Succinylbenzoyl-CoA → Coenzyme A + 1,4-Dihydroxy-2-naphthoate  (cytosol)

90. 1,4-dihydroxy-2-naphthoate octaprenyltransferase
   1,4-Dihydroxy-2-naphthoate + Nicotinamide adenine dinucleotide + All-trans-Octaprenyl diphosphate → 2-Demethylmenaquinone 8 + CO2 + Nicotinamide adenine dinucleotide - reduced + Diphosphate  (cytosol)

91. S-adenosylmethione:2-demethylmenaquinone methyltransferase
   2-Demethylmenaquinone 8 + S-Adenosyl-L-methionine → S-Adenosyl-L-homocysteine + H+ + Menaquinone 8  (cytosol)

92. S-adenosylhomocysteine nucleosidase, EC 3.2.2.9
   S-Adenosyl-L-homocysteine + H2O → Adenine + S-Ribosyl-L-homocysteine  (cytosol)

93. Adenine phosphoribosyltransferase, EC 2.4.2.7, 2.4.2.8
   Adenine + 5-Phospho-alpha-D-ribose 1-diphosphate → AMP + Diphosphate  (cytosol)

94. Acetolactate synthase, EC 2.2.1.6
   H+ + 2 Pyruvate → (S)-2-Acetolactate + CO2  (cytosol)

95. Ketol-acid reductoisomerase (2,3-dihydroxy-3-methylbutanoate), EC 1.1.1.383, 1.1.1.86
   (R)-2,3-Dihydroxy-3-methylbutanoate + Nicotinamide adenine dinucleotide phosphate ⇌ (S)-2-Acetolactate + H+ + Nicotinamide adenine dinucleotide phosphate - reduced  (cytosol)

96. Dihydrodipicolinate synthase
   L-Aspartate 4-semialdehyde + Pyruvate → 2,3-Dihydrodipicolinate + 2 H2O + H+  (cytosol)

97. Dihydrodipicolinate reductase (NADPH), EC 1.3.1.26
   2,3-Dihydrodipicolinate + H+ + Nicotinamide adenine dinucleotide phosphate - reduced → Nicotinamide adenine dinucleotide phosphate + 2,3,4,5-Tetrahydrodipicolinate  (cytosol)

98. APAT
   Acetyl-CoA + H2O + 2,3,4,5-Tetrahydrodipicolinate ⇌ N Acetyl L 2 amino 6 oxopimelate C9H11NO6 + Coenzyme A  (cytosol)

99. Tetrahydrodipicolinate succinylase, EC 2.3.1.117
   H2O + Succinyl-CoA + 2,3,4,5-Tetrahydrodipicolinate → Coenzyme A + N-Succinyl-2-L-amino-6-oxoheptanedioate  (cytosol)

100. Succinyldiaminopimelate transaminase, EC 2.6.1.17
   2-Oxoglutarate + N-Succinyl-LL-2,6-diaminoheptanedioate ⇌ glu-L + N-Succinyl-2-L-amino-6-oxoheptanedioate  (cytosol)

101. Glutamine synthetase, EC 6.3.1.2
   ATP C10H12N5O13P3 + glu-L + Ammonium → ADP C10H12N5O10P2 + gln-L + H+ + Phosphate  (cytosol)

102. ADCOBHEXS
   Adenosyl cobyrinate diamide + 4 ATP C10H12N5O13P3 + 4 gln-L + 4 H2O → Adenosyl-cobyric acid + 4 ADP C10H12N5O10P2 + 4 glu-L + 4 H+ + 4 Phosphate  (cytosol)

103. ADCOBAS
   1ap2ol + Adenosyl-cobyric acid → adcoba + H2O  (cytosol)

104. ADCOBAK
   adcoba + ATP C10H12N5O13P3 → adcobap + ADP C10H12N5O10P2 + H+  (cytosol)

105. Adenosyl cobinamide phosphate guanyltransferase, EC 2.7.7.62
   adcobap + GTP C10H12N5O14P3 + H+ → adgcoba + Diphosphate  (cytosol)

106. Adenosylcobalamin 5'-phosphate synthase, EC 2.7.8.26
   adgcoba + 0.5 H+ + 0.5 Nicotinamide adenine dinucleotide + N1-(alpha-D-ribosyl)-5,6-dimethylbenzimidazole → cobamcoa + GMP + 0.5 Nicotinamide adenine dinucleotide - reduced  (cytosol)

107. COBAT
   cobamcoa + Phosphate + Diphosphate ⇌ ATP C10H12N5O13P3 + Cob(I)alamin + 0.5 Hydrogen peroxide + H+  (cytosol)

108. Guanylate kinase (GMP:ATP), EC 2.7.4.8
   ATP C10H12N5O13P3 + GMP ⇌ ADP C10H12N5O10P2 + GDP C10H12N5O11P2  (cytosol)

109. Glutamate 5-kinase, EC 2.7.2.11
   ATP C10H12N5O13P3 + glu-L → ADP C10H12N5O10P2 + L-Glutamate 5-phosphate  (cytosol)

110. Glutamate-5-semialdehyde dehydrogenase, EC 1.2.1.41
   L-Glutamate 5-phosphate + H+ + Nicotinamide adenine dinucleotide phosphate - reduced → L-Glutamate 5-semialdehyde + Nicotinamide adenine dinucleotide phosphate + Phosphate  (cytosol)

111. L-glutamate 5-semialdehyde dehydratase (spontaneous)
   L-Glutamate 5-semialdehyde ⇌ 1-Pyrroline-5-carboxylate + H2O + H+  (cytosol)

112. 1-pyrroline-5-carboxylate dehydrogenase, EC 1.2.1.88, 1.5.1.12
   1-Pyrroline-5-carboxylate + 2 H2O + Nicotinamide adenine dinucleotide → glu-L + H+ + Nicotinamide adenine dinucleotide - reduced  (cytosol)

113. Glutamate racemase, EC 5.1.1.3
   glu-D ⇌ glu-L  (cytosol)

114. Glutamate synthase (Ferredoxin)
   2-Oxoglutarate + fdxr-4:2_c + gln-L + 2 H+ ⇌ fdxo-4:2_c + 2 glu-L  (cytosol)

115. CODH
   CO + fdxo-4:2_c + H2O → CO2 + fdxr-4:2_c + 2 H+  (cytosol)

116. FNOR
   fdxr-4:2_c + H+ + Nicotinamide adenine dinucleotide phosphate → fdxo-4:2_c + Nicotinamide adenine dinucleotide phosphate - reduced  (cytosol)

117. CPPPGOAN
   2 S-Adenosyl-L-methionine + Coproporphyrinogen III + 2 fdxo-4:2_c + 2 Nicotinamide adenine dinucleotide phosphate - reduced → 2 CO2 + 2 dad-5 + 2 fdxr-4:2_c + 2 H+ + 2 met-L + 2 Nicotinamide adenine dinucleotide phosphate + Protoporphyrinogen IX  (cytosol)

118. NIT2
   8 ATP C10H12N5O13P3 + 4 fdxr-4:2_c + 8 H2O + 2 H+ + Nitrogen → 8 ADP C10H12N5O10P2 + 4 fdxo-4:2_c + Hydrogen + 2 Ammonium + 8 Phosphate  (cytosol)

119. OOR
   2-Oxoglutarate + Coenzyme A + fdxo-4:2_c → CO2 + fdxr-4:2_c + H+ + Succinyl-CoA  (cytosol)

120. Pyruvate synthase
   Coenzyme A + fdxo-4:2_c + Pyruvate ⇌ Acetyl-CoA + CO2 + fdxr-4:2_c + H+  (cytosol)

121. Acetyl-CoA carboxylase, EC 6.4.1.2
   Acetyl-CoA + ATP C10H12N5O13P3 + Bicarbonate → ADP C10H12N5O10P2 + H+ + Malonyl CoA + Phosphate  (cytosol)

122. B-ketoacyl synthetase (Iso-C14:0), EC 2.3.1.41
   14 H+ + Isobutyryl-CoA + 5 Malonyl CoA + 10 Nicotinamide adenine dinucleotide phosphate - reduced → 5 CO2 + 6 Coenzyme A + Fatty acid (Iso-C14:0) + 4 H2O + 10 Nicotinamide adenine dinucleotide phosphate  (cytosol)

123. B-ketoacyl synthetase (n-C18:1)
   Acetyl-CoA + 22 H+ + 8 Malonyl CoA + 15 Nicotinamide adenine dinucleotide phosphate - reduced → 8 CO2 + 9 Coenzyme A + 7 H2O + 15 Nicotinamide adenine dinucleotide phosphate + Octadecenoate (n-C18:1)  (cytosol)

124. B-ketoacyl synthetase (Iso-C15:0), EC 2.3.1.41
   14 H+ + Isovaleryl-CoA + 5 Malonyl CoA + 10 Nicotinamide adenine dinucleotide phosphate - reduced → 5 CO2 + 6 Coenzyme A + Fatty acid (Iso-C15:0) + 4 H2O + 10 Nicotinamide adenine dinucleotide phosphate  (cytosol)

125. B-ketoacyl synthetase (n-C16:1)
   Acetyl-CoA + 19 H+ + 7 Malonyl CoA + 13 Nicotinamide adenine dinucleotide phosphate - reduced → 7 CO2 + 8 Coenzyme A + 6 H2O + Hexadecenoate (n-C16:1) + 13 Nicotinamide adenine dinucleotide phosphate  (cytosol)

126. B-ketoacyl synthetase (Iso-C17:1), EC 2.3.1.41
   16 H+ + Isovaleryl-CoA + 6 Malonyl CoA + 11 Nicotinamide adenine dinucleotide phosphate - reduced → 6 CO2 + 7 Coenzyme A + Fatty acid (Iso-C17:1) + 5 H2O + 11 Nicotinamide adenine dinucleotide phosphate  (cytosol)

127. Citrate synthase, EC 2.3.3.1, 2.3.3.16, 2.3.3.3
   Acetyl-CoA + H2O + Oxaloacetate → Citrate + Coenzyme A + H+  (cytosol)

128. Aconitate hydratase, EC 4.2.1.3
   Citrate ⇌ Isocitrate  (cytosol)

129. ICDHy
   Isocitrate + Nicotinamide adenine dinucleotide phosphate ⇌ 2-Oxoglutarate + CO2 + Nicotinamide adenine dinucleotide phosphate - reduced  (cytosol)

130. AKGD
   2-Oxoglutarate + Coenzyme A + Nicotinamide adenine dinucleotide → CO2 + Nicotinamide adenine dinucleotide - reduced + Succinyl-CoA  (cytosol)

131. GLUDx
   2-Oxoglutarate + H+ + Nicotinamide adenine dinucleotide - reduced + Ammonium → glu-L + H2O + Nicotinamide adenine dinucleotide  (cytosol)

132. Glutamyl-tRNA synthetase, EC 6.1.1, 6.1.1.17, 6.1.1.24
   ATP C10H12N5O13P3 + glu-L + TRNA (Glu) → AMP + L-Glutamyl-tRNA(Glu) + H+ + Diphosphate  (cytosol)

133. Glutamyl-tRNA reductase, EC 1.2.1.70
   L-Glutamyl-tRNA(Glu) + 2 H+ + Nicotinamide adenine dinucleotide phosphate - reduced → L-Glutamate 1-semialdehyde + Nicotinamide adenine dinucleotide phosphate + TRNA (Glu)  (cytosol)

134. Glutamate-1-semialdehyde aminotransferase, EC 5.4.3.8
   L-Glutamate 1-semialdehyde ⇌ 5-Amino-4-oxopentanoate  (cytosol)

135. Porphobilinogen synthase, EC 4.2.1.24
   2 5-Amino-4-oxopentanoate → 2 H2O + H+ + Porphobilinogen  (cytosol)

136. Hydroxymethylbilane synthase, EC 2.5.1.61, 4.3.1.8
   H2O + 4 Porphobilinogen → Hydroxymethylbilane + 4 Ammonium  (cytosol)

137. Uroporphyrinogen-III synthase, EC 4.2.1.75
   Hydroxymethylbilane → H2O + Uroporphyrinogen III  (cytosol)

138. Uroporphyrinogen methyltransferase, EC 2.1.1.107
   2 S-Adenosyl-L-methionine + Uroporphyrinogen III → 2 S-Adenosyl-L-homocysteine + H+ + Dihydrosirohydrochlorin C42H40N4O16  (cytosol)

139. Precorrin-2 C20-methyltransferase, EC 2.1.1.130
   S-Adenosyl-L-methionine + Dihydrosirohydrochlorin C42H40N4O16 → S-Adenosyl-L-homocysteine + H+ + Precorrin 3 A  (cytosol)

140. PC3BS
   H+ + 0.5 O2 + Precorrin 3 A → Precorrin 3B  (cytosol)

141. Precorrin-3B C17-methyltransferase, EC 2.1.1.131
   S-Adenosyl-L-methionine + Precorrin 3B → S-Adenosyl-L-homocysteine + 3 H+ + Precorrin 4  (cytosol)

142. Precorrin-4 C11-methyltransferase, EC 2.1.1.133
   S-Adenosyl-L-methionine + Precorrin 4 → S-Adenosyl-L-homocysteine + H+ + Precorrin 5  (cytosol)

143. PRE6AS
   S-Adenosyl-L-methionine + H2O + Precorrin 5 → Acetate + S-Adenosyl-L-homocysteine + H+ + Precorrin 6A  (cytosol)

144. Precorrin-6A reductase, EC 1.3.1.54
   H+ + Nicotinamide adenine dinucleotide phosphate - reduced + Precorrin 6A → Nicotinamide adenine dinucleotide phosphate + Precorrin 6B  (cytosol)

145. Precorrin-6Y C5,15-methyltransferase (decarboxylating), EC 2.1.1.132
   2 S-Adenosyl-L-methionine + Precorrin 6B → 2 S-Adenosyl-L-homocysteine + CO2 + 2 H+ + Precorrin 8  (cytosol)

146. Precorrin-8X methylmutase, EC 5.4.99.61
   H+ + Precorrin 8 → Hydrogenobyrinate  (cytosol)

147. HGBAMS
   2 ATP C10H12N5O13P3 + 2 gln-L + H2O + Hydrogenobyrinate → 2 ADP C10H12N5O10P2 + 2 glu-L + H+ + Hydrogenobyrinate a,c diamide + Diphosphate  (cytosol)

148. Histidinol-phosphate transaminase, EC 2.6.1.9
   glu-L + 3-(Imidazol-4-yl)-2-oxopropyl phosphate → 2-Oxoglutarate + H+ + L-Histidinol phosphate  (cytosol)

149. Glutamate dehydrogenase (NADP), EC 1.4.1.13, 1.4.1.3, 1.4.1.4
   2-Oxoglutarate + H+ + Nicotinamide adenine dinucleotide phosphate - reduced + Ammonium → glu-L + H2O + Nicotinamide adenine dinucleotide phosphate  (cytosol)

150. Leucine transaminase, EC 2.6.1.42, 2.6.1.6, 2.6.1.67
   2-Oxoglutarate + leu-L ⇌ 4-Methyl-2-oxopentanoate + glu-L  (cytosol)

151. OIVD1
   4-Methyl-2-oxopentanoate + Coenzyme A + Nicotinamide adenine dinucleotide ⇌ CO2 + Isovaleryl-CoA + Nicotinamide adenine dinucleotide - reduced  (cytosol)

152. Phenylalanine transaminase, EC 2.6.1.1, 2.6.1.5, 2.6.1.57
   2-Oxoglutarate + phe-L ⇌ glu-L + Phenylpyruvate  (cytosol)

153. Phosphoserine transaminase, EC 2.6.1.52
   3-Phosphohydroxypyruvate + glu-L → 2-Oxoglutarate + pser-L  (cytosol)

154. Glutamate synthase (NADPH), EC 1.4.1.13
   2-Oxoglutarate + gln-L + H+ + Nicotinamide adenine dinucleotide phosphate - reduced → 2 glu-L + Nicotinamide adenine dinucleotide phosphate  (cytosol)

155. Tyrosine transaminase, EC 2.6.1.1, 2.6.1.5, 2.6.1.57
   2-Oxoglutarate + tyr-L ⇌ 3-(4-Hydroxyphenyl)pyruvate + glu-L  (cytosol)

156. Valine transaminase, EC 2.6.1.42, 2.6.1.6
   2-Oxoglutarate + val-L ⇌ 3-Methyl-2-oxobutanoate + glu-L  (cytosol)

157. 2-isopropylmalate synthase, EC 2.3.3.13
   3-Methyl-2-oxobutanoate + Acetyl-CoA + H2O → 3-Carboxy-3-hydroxy-4-methylpentanoate + Coenzyme A + H+  (cytosol)

Subsystem: [array([], dtype='<U1')]